AGORA2 Enterococcus faecium E0045: Pentose phosphate pathway
Organism: Enterococcus faecium E0045
22 reactions and 19 genes.

1. Deoxyribokinase (DRBK), EC 2.7.1.15
   ATP + 2-deoxy-D-ribose => 2-deoxy-D-ribose 5-phosphate(2-) + ADP + proton  (cytosol)
   Genes: OG9_RS15365
   Rhea 30874; KEGG R02750; MetaNetX MNXR97781

2. 2-Deoxy-D-ribose-5-phosphate acetaldehyde-lyase (DRPAr), EC 4.1.2.4
   2-deoxy-D-ribose 5-phosphate(2-) <=> Acetaldehyde + Glyceraldehyde 3-phosphate  (cytosol)
   Genes: OG9_RS13665
   MetaNetX MNXR50871

3. Transaldolase (TALA), EC 2.2.1.2
   Glyceraldehyde 3-phosphate + Sedoheptulose 7-phosphate <=> D-Erythrose 4-phosphate + D-Fructose 6-phosphate  (cytosol)
   Genes: 1138880.3.756_41.peg
   KEGG R01827; MetaNetX MNXR104715

4. Sedoheptulose 1,7-bisphosphate D-glyceraldehyde-3-phosphate-lyase (FBA3), EC 4.1.2.13
   Sedoheptulose 1,7-bisphosphate <=> Dihydroxyacetone phosphate + D-Erythrose 4-phosphate  (cytosol)
   Genes: OG9_RS14935 or OG9_RS17900
   MetaNetX MNXR2186

5. Transketolase (TKT2), EC 2.2.1.1
   D-Erythrose 4-phosphate + D-xylulose 5-phosphate(2-) <=> D-Fructose 6-phosphate + Glyceraldehyde 3-phosphate  (cytosol)
   Genes: 1138880.3.935_42.peg
   KEGG R01830; MetaNetX MNXR104869

6. Transketolase (TKT1), EC 2.2.1.1
   alpha-D-Ribose 5-phosphate + D-xylulose 5-phosphate(2-) <=> Glyceraldehyde 3-phosphate + Sedoheptulose 7-phosphate  (cytosol)
   Genes: 1138880.3.935_42.peg
   MetaNetX MNXR104868

7. ATPSedoheptulose 7-phosphate 1-phosphotransferase (PFK_3), EC 2.7.1.11
   ATP + Sedoheptulose 7-phosphate => ADP + proton + Sedoheptulose 1,7-bisphosphate  (cytosol)
   Genes: OG9_RS15500
   MetaNetX MNXR4174

8. 2-Deoxy-D-Ribose 1-Phosphate 1, 5-Phosphomutase Ec:5.4.2.7 (r0570)
   2-Deoxy-D-ribose 1-phosphate <=> 2-deoxy-D-ribose 5-phosphate(2-)  (cytosol)
   Genes: OG9_RS13695
   MetaNetX MNXR4396

9. beta-D-Glucose-6-phosphateNADP+ 1-oxoreductase (G6PBDH), EC 1.1.1.49
   beta-D-glucose 6-phosphate + Nicotinamide adenine dinucleotide phosphate <=> 6-phospho-D-glucono-1,5-lactone + proton + Nicotinamide adenine dinucleotide phosphate - reduced  (cytosol)
   Genes: 1138880.3.2065_46.peg
   MetaNetX MNXR2456

10. 6-Phosphogluconolactonase (PGL), EC 3.1.1.31
   6-phospho-D-glucono-1,5-lactone + Water => 6-Phospho-D-gluconate + proton  (cytosol)
   Genes: 1138880.3.1352_32.peg
   Rhea 12559; KEGG R02035; MetaNetX MNXR102539

11. Phosphogluconate Dehydrogenase (GND), EC 1.1.1.351, 1.1.1.44
   6-Phospho-D-gluconate + Nicotinamide adenine dinucleotide phosphate => Carbon dioxide + Nicotinamide adenine dinucleotide phosphate - reduced + D-ribulose 5-phosphate(2-)  (cytosol)
   Genes: 1138880.3.1940_18.peg
   Rhea 10119; KEGG R01528; MetaNetX MNXR100389

12. Ribulose 5-Phosphate 3-Epimerase (RPE), EC 5.1.3.1
   D-ribulose 5-phosphate(2-) <=> D-xylulose 5-phosphate(2-)  (cytosol)
   Genes: OG9_RS16845
   KEGG R01529; MetaNetX MNXR104083

13. Ribose-5-Phosphate Isomerase (RPI), EC 5.3.1.6
   alpha-D-Ribose 5-phosphate <=> D-ribulose 5-phosphate(2-)  (cytosol)
   Genes: 1138880.3.1573_39.peg
   MetaNetX MNXR104084

14. glucose 6-phosphate dehydrogenase (G6PDH2)
   D-Glucose 6-phosphate + Nicotinamide adenine dinucleotide phosphate => 6-phospho-D-glucono-1,5-lactone + proton + Nicotinamide adenine dinucleotide phosphate - reduced  (cytosol)
   Genes: 1138880.3.2065_46.peg

15. gluconokinase (GNK), EC 2.7.1.12
   ATP + D-gluconate => 6-Phospho-D-gluconate + ADP + proton  (cytosol)
   Genes: OG9_RS16520
   Rhea 19436; KEGG R01737; MetaNetX MNXR100390

16. beta-D-Glucose:NAD+ 1-oxoreductase (GNOX), EC 1.1.1.47
   beta D-glucose + Nicotinamide adenine dinucleotide <=> Gluconolactone + proton + Nicotinamide adenine dinucleotide - reduced  (cytosol)
   Genes: 1138880.3.614_16.peg or 1138880.3.765_16.peg
   MetaNetX MNXR14840

17. beta-D-Glucose:NADP+ 1-oxoreductase (GNOXy), EC 1.1.1.47
   beta D-glucose + Nicotinamide adenine dinucleotide phosphate <=> Gluconolactone + proton + Nicotinamide adenine dinucleotide phosphate - reduced  (cytosol)
   Genes: 1138880.3.614_16.peg or 1138880.3.765_16.peg
   MetaNetX MNXR6068

18. Phosphopentomutase (PPM), EC 5.4.2.-, 5.4.2.2, 5.4.2.7
   alpha-D-Ribose 1-phosphate <=> alpha-D-Ribose 5-phosphate  (cytosol)
   Genes: OG9_RS13695
   MetaNetX MNXR103115

19. Phosphoribosylpyrophosphate Synthetase (PRPPS), EC 2.7.6.1
   ATP + alpha-D-Ribose 5-phosphate <=> AMP + proton + 5-Phospho-alpha-D-ribose 1-diphosphate  (cytosol)
   Genes: OG9_RS06275 or OG9_RS16750
   MetaNetX MNXR103215

20. Ribokinase (RBK), EC 2.7.1.15
   ATP + D-ribose => ADP + proton + alpha-D-Ribose 5-phosphate  (cytosol)
   Genes: OG9_RS15365
   MetaNetX MNXR103431

21. D-Ribulokinase (RBK_D), EC 2.7.1.47
   ATP + D-ribulose => ADP + proton + D-ribulose 5-phosphate(2-)  (cytosol)
   Genes: OG9_RS12670

22. L-ribulokinase (L-ribulose) (RBK_L1), EC 2.7.1.16
   ATP + L-Ribulose => ADP + proton + L-Ribulose 5-phosphate  (cytosol)
   Genes: OG9_RS12670
   MetaNetX MNXR5448